irreversible_cochliobolus_maize_leaf_community (niazchebuet/mazie_CH): Reactions with no subsystem (part 148 of 174)
Organism: an organism or community that the file does not name
3767 reactions and 3447 genes.

3246. (fwd) (MR00683[q]_FWD)
   Butanoyl-Acps + Malonyl-CoA -> 3-Oxo-Hexanoyl-Acps + CO2 + CoA  (q)
   Genes: GRMZM2G003190 or GRMZM2G012863 or GRMZM2G003190 or GRMZM2G168956 or GRMZM2G003190 or fae2 or GRMZM2G003190 or GRMZM2G111677 or GRMZM2G003190 or GRMZM5G854500 or GRMZM2G003190 or GRMZM2G151476 or GRMZM2G003190 or GRMZM2G152105 or GRMZM2G003190 or GRMZM2G104626 or GRMZM2G003190 or AC233893.1_FGP003 or GRMZM2G003190 or GRMZM2G036411 or GRMZM2G003190 or GRMZM2G060481 or GRMZM2G003190 or GRMZM2G393897 or GRMZM2G003190 or GRMZM2G108894 or GRMZM2G003190 or GRMZM2G072205 or GRMZM2G003190 or GRMZM2G135498 or GRMZM2G003190 or GRMZM2G168304 or GRMZM2G003190 or GRMZM2G160417 or GRMZM2G003190 or GRMZM2G156620 or GRMZM2G003190 or GRMZM2G477683 or GRMZM2G003190 or GRMZM2G007757 or GRMZM2G003190 or GRMZM2G569948 or GRMZM2G003190 or GRMZM5G894016 or GRMZM2G003190 or GRMZM2G003501 or GRMZM2G003190 or GRMZM2G062718 or GRMZM2G003190 or GRMZM2G409312 or GRMZM2G003190 or GRMZM2G022563 or GRMZM2G003190 or GRMZM2G124335 or GRMZM2G003190 or GRMZM2G445602 or GRMZM2G003190 or GRMZM2G164974 or GRMZM2G003190 or GRMZM2G149636 or GRMZM2G003190 or GRMZM2G003138 or GRMZM2G003190 or GRMZM2G063024 or GRMZM2G003190 or GRMZM2G380650 or GRMZM2G003190 or GRMZM2G167438 or GRMZM2G012863 or GRMZM2G168956 or GRMZM2G012863 or fae2 or GRMZM2G012863 or GRMZM2G111677 or GRMZM2G012863 or GRMZM5G854500 or GRMZM2G012863 or GRMZM2G151476 or GRMZM2G012863 or GRMZM2G152105 or GRMZM2G012863 or GRMZM2G104626 or GRMZM2G012863 or AC233893.1_FGP003 or GRMZM2G012863 or GRMZM2G036411 or GRMZM2G012863 or GRMZM2G060481 or GRMZM2G012863 or GRMZM2G393897 or GRMZM2G012863 or GRMZM2G108894 or GRMZM2G012863 or GRMZM2G072205 or GRMZM2G012863 or GRMZM2G135498 or GRMZM2G012863 or GRMZM2G168304 or GRMZM2G012863 or GRMZM2G160417 or GRMZM2G012863 or GRMZM2G156620 or GRMZM2G012863 or GRMZM2G477683 or GRMZM2G012863 or GRMZM2G007757 or GRMZM2G012863 or GRMZM2G569948 or GRMZM2G012863 or GRMZM5G894016 or GRMZM2G012863 or GRMZM2G003501 or GRMZM2G012863 or GRMZM2G062718 or GRMZM2G012863 or GRMZM2G409312 or GRMZM2G012863 or GRMZM2G022563 or GRMZM2G012863 or GRMZM2G124335 or GRMZM2G012863 or GRMZM2G445602 or GRMZM2G012863 or GRMZM2G164974 or GRMZM2G012863 or GRMZM2G149636 or GRMZM2G012863 or GRMZM2G003138 or GRMZM2G012863 or GRMZM2G063024 or GRMZM2G012863 or GRMZM2G380650 or GRMZM2G012863 or GRMZM2G167438 or GRMZM2G168956 or fae2 or GRMZM2G168956 or GRMZM2G111677 or GRMZM2G168956 or GRMZM5G854500 or GRMZM2G168956 or GRMZM2G151476 or GRMZM2G168956 or GRMZM2G152105 or GRMZM2G168956 or GRMZM2G104626 or GRMZM2G168956 or AC233893.1_FGP003 or GRMZM2G168956 or GRMZM2G036411 or GRMZM2G168956 or GRMZM2G060481 or GRMZM2G168956 or GRMZM2G393897 or GRMZM2G168956 or GRMZM2G108894 or GRMZM2G168956 or GRMZM2G072205 or GRMZM2G168956 or GRMZM2G135498 or GRMZM2G168956 or GRMZM2G168304 or GRMZM2G168956 or GRMZM2G160417 or GRMZM2G168956 or GRMZM2G156620 or GRMZM2G168956 or GRMZM2G477683 or GRMZM2G168956 or GRMZM2G007757 or GRMZM2G168956 or GRMZM2G569948 or GRMZM2G168956 or GRMZM5G894016 or GRMZM2G168956 or GRMZM2G003501 or GRMZM2G168956 or GRMZM2G062718 or GRMZM2G168956 or GRMZM2G409312 or GRMZM2G168956 or GRMZM2G022563 or GRMZM2G168956 or GRMZM2G124335 or GRMZM2G168956 or GRMZM2G445602 or GRMZM2G168956 or GRMZM2G164974 or GRMZM2G168956 or GRMZM2G149636 or GRMZM2G168956 or GRMZM2G003138 or GRMZM2G168956 or GRMZM2G063024 or GRMZM2G168956 or GRMZM2G380650 or GRMZM2G168956 or GRMZM2G167438 or fae2 or GRMZM2G111677 or fae2 or GRMZM5G854500 or fae2 or GRMZM2G151476 or fae2 or GRMZM2G152105 or fae2 or GRMZM2G104626 or fae2 or AC233893.1_FGP003 or fae2 or GRMZM2G036411 or fae2 or GRMZM2G060481 or fae2 or GRMZM2G393897 or fae2 or GRMZM2G108894 or fae2 or GRMZM2G072205 or fae2 or GRMZM2G135498 or fae2 or GRMZM2G168304 or fae2 or GRMZM2G160417 or fae2 or GRMZM2G156620 or fae2 or GRMZM2G477683 or fae2 or GRMZM2G007757 or fae2 or GRMZM2G569948 or fae2 or GRMZM5G894016 or fae2 or GRMZM2G003501 or fae2 or GRMZM2G062718 or fae2 or GRMZM2G409312 or fae2 or GRMZM2G022563 or fae2 or GRMZM2G124335 or fae2 or GRMZM2G445602 or fae2 or GRMZM2G164974 or fae2 or GRMZM2G149636 or fae2 or GRMZM2G003138 or fae2 or GRMZM2G063024 or fae2 or GRMZM2G380650 or fae2 or GRMZM2G167438 or GRMZM2G111677 or GRMZM5G854500 or GRMZM2G111677 or GRMZM2G151476 or GRMZM2G111677 or GRMZM2G152105 or GRMZM2G111677 or GRMZM2G104626 or GRMZM2G111677 or AC233893.1_FGP003 or GRMZM2G111677 or GRMZM2G036411 or GRMZM2G111677 or GRMZM2G060481 or GRMZM2G111677 or GRMZM2G393897 or GRMZM2G111677 or GRMZM2G108894 or GRMZM2G111677 or GRMZM2G072205 or GRMZM2G111677 or GRMZM2G135498 or GRMZM2G111677 or GRMZM2G168304 or GRMZM2G111677 or GRMZM2G160417 or GRMZM2G111677 or GRMZM2G156620 or GRMZM2G111677 or GRMZM2G477683 or GRMZM2G111677 or GRMZM2G007757 or GRMZM2G111677 or GRMZM2G569948 or GRMZM2G111677 or GRMZM5G894016 or GRMZM2G111677 or GRMZM2G003501 or GRMZM2G111677 or GRMZM2G062718 or GRMZM2G111677 or GRMZM2G409312 or GRMZM2G111677 or GRMZM2G022563 or GRMZM2G111677 or GRMZM2G124335 or GRMZM2G111677 or GRMZM2G445602 or GRMZM2G111677 or GRMZM2G164974 or GRMZM2G111677 or GRMZM2G149636 or GRMZM2G111677 or GRMZM2G003138 or GRMZM2G111677 or GRMZM2G063024 or GRMZM2G111677 or GRMZM2G380650 or GRMZM2G111677 or GRMZM2G167438 or GRMZM5G854500 or GRMZM2G151476 or GRMZM5G854500 or GRMZM2G152105 or GRMZM5G854500 or GRMZM2G104626 or GRMZM5G854500 or AC233893.1_FGP003 or GRMZM5G854500 or GRMZM2G036411 or GRMZM5G854500 or GRMZM2G060481 or GRMZM5G854500 or GRMZM2G393897 or GRMZM5G854500 or GRMZM2G108894 or GRMZM5G854500 or GRMZM2G072205 or GRMZM5G854500 or GRMZM2G135498 or GRMZM5G854500 or GRMZM2G168304 or GRMZM5G854500 or GRMZM2G160417 or GRMZM5G854500 or GRMZM2G156620 or GRMZM5G854500 or GRMZM2G477683 or GRMZM5G854500 or GRMZM2G007757 or GRMZM5G854500 or GRMZM2G569948 or GRMZM5G854500 or GRMZM5G894016 or GRMZM5G854500 or GRMZM2G003501 or GRMZM5G854500 or GRMZM2G062718 or GRMZM5G854500 or GRMZM2G409312 or GRMZM5G854500 or GRMZM2G022563 or GRMZM5G854500 or GRMZM2G124335 or GRMZM5G854500 or GRMZM2G445602 or GRMZM5G854500 or GRMZM2G164974 or GRMZM5G854500 or GRMZM2G149636 or GRMZM5G854500 or GRMZM2G003138 or GRMZM5G854500 or GRMZM2G063024 or GRMZM5G854500 or GRMZM2G380650 or GRMZM5G854500 or GRMZM2G167438 or GRMZM2G151476 or GRMZM2G152105 or GRMZM2G151476 or GRMZM2G104626 or GRMZM2G151476 or AC233893.1_FGP003 or GRMZM2G151476 or GRMZM2G036411 or GRMZM2G151476 or GRMZM2G060481 or GRMZM2G151476 or GRMZM2G393897 or GRMZM2G151476 or GRMZM2G108894 or GRMZM2G151476 or GRMZM2G072205 or GRMZM2G151476 or GRMZM2G135498 or GRMZM2G151476 or GRMZM2G168304 or GRMZM2G151476 or GRMZM2G160417 or GRMZM2G151476 or GRMZM2G156620 or GRMZM2G151476 or GRMZM2G477683 or GRMZM2G151476 or GRMZM2G007757 or GRMZM2G151476 or GRMZM2G569948 or GRMZM2G151476 or GRMZM5G894016 or GRMZM2G151476 or GRMZM2G003501 or GRMZM2G151476 or GRMZM2G062718 or GRMZM2G151476 or GRMZM2G409312 or GRMZM2G151476 or GRMZM2G022563 or GRMZM2G151476 or GRMZM2G124335 or GRMZM2G151476 or GRMZM2G445602 or GRMZM2G151476 or GRMZM2G164974 or GRMZM2G151476 or GRMZM2G149636 or GRMZM2G151476 or GRMZM2G003138 or GRMZM2G151476 or GRMZM2G063024 or GRMZM2G151476 or GRMZM2G380650 or GRMZM2G151476 or GRMZM2G167438 or GRMZM2G152105 or GRMZM2G104626 or GRMZM2G152105 or AC233893.1_FGP003 or GRMZM2G152105 or GRMZM2G036411 or GRMZM2G152105 or GRMZM2G060481 or GRMZM2G152105 or GRMZM2G393897 or GRMZM2G152105 or GRMZM2G108894 or GRMZM2G152105 or GRMZM2G072205 or GRMZM2G152105 or GRMZM2G135498 or GRMZM2G152105 or GRMZM2G168304 or GRMZM2G152105 or GRMZM2G160417 or GRMZM2G152105 or GRMZM2G156620 or GRMZM2G152105 or GRMZM2G477683 or GRMZM2G152105 or GRMZM2G007757 or GRMZM2G152105 or GRMZM2G569948 or GRMZM2G152105 or GRMZM5G894016 or GRMZM2G152105 or GRMZM2G003501 or GRMZM2G152105 or GRMZM2G062718 or GRMZM2G152105 or GRMZM2G409312 or GRMZM2G152105 or GRMZM2G022563 or GRMZM2G152105 or GRMZM2G124335 or GRMZM2G152105 or GRMZM2G445602 or GRMZM2G152105 or GRMZM2G164974 or GRMZM2G152105 or GRMZM2G149636 or GRMZM2G152105 or GRMZM2G003138 or GRMZM2G152105 or GRMZM2G063024 or GRMZM2G152105 or GRMZM2G380650 or GRMZM2G152105 or GRMZM2G167438 or GRMZM2G104626 or AC233893.1_FGP003 or GRMZM2G104626 or GRMZM2G036411 or GRMZM2G104626 or GRMZM2G060481 or GRMZM2G104626 or GRMZM2G393897 or GRMZM2G104626 or GRMZM2G108894 or GRMZM2G104626 or GRMZM2G072205 or GRMZM2G104626 or GRMZM2G135498 or GRMZM2G104626 or GRMZM2G168304 or GRMZM2G104626 or GRMZM2G160417 or GRMZM2G104626 or GRMZM2G156620 or GRMZM2G104626 or GRMZM2G477683 or GRMZM2G104626 or GRMZM2G007757 or GRMZM2G104626 or GRMZM2G569948 or GRMZM2G104626 or GRMZM5G894016 or GRMZM2G104626 or GRMZM2G003501 or GRMZM2G104626 or GRMZM2G062718 or GRMZM2G104626 or GRMZM2G409312 or GRMZM2G104626 or GRMZM2G022563 or GRMZM2G104626 or GRMZM2G124335 or GRMZM2G104626 or GRMZM2G445602 or GRMZM2G104626 or GRMZM2G164974 or GRMZM2G104626 or GRMZM2G149636 or GRMZM2G104626 or GRMZM2G003138 or GRMZM2G104626 or GRMZM2G063024 or GRMZM2G104626 or GRMZM2G380650 or GRMZM2G104626 or GRMZM2G167438 or AC233893.1_FGP003 or GRMZM2G036411 or AC233893.1_FGP003 or GRMZM2G060481 or AC233893.1_FGP003 or GRMZM2G393897 or AC233893.1_FGP003 or GRMZM2G108894 or AC233893.1_FGP003 or GRMZM2G072205 or AC233893.1_FGP003 or GRMZM2G135498 or AC233893.1_FGP003 or GRMZM2G168304 or AC233893.1_FGP003 or GRMZM2G160417 or AC233893.1_FGP003 or GRMZM2G156620 or AC233893.1_FGP003 or GRMZM2G477683 or AC233893.1_FGP003 or GRMZM2G007757 or AC233893.1_FGP003 or GRMZM2G569948 or AC233893.1_FGP003 or GRMZM5G894016 or AC233893.1_FGP003 or GRMZM2G003501 or AC233893.1_FGP003 or GRMZM2G062718 or AC233893.1_FGP003 or GRMZM2G409312 or AC233893.1_FGP003 or GRMZM2G022563 or AC233893.1_FGP003 or GRMZM2G124335 or AC233893.1_FGP003 or GRMZM2G445602 or AC233893.1_FGP003 or GRMZM2G164974 or AC233893.1_FGP003 or GRMZM2G149636 or AC233893.1_FGP003 or GRMZM2G003138 or AC233893.1_FGP003 or GRMZM2G063024 or AC233893.1_FGP003 or GRMZM2G380650 or AC233893.1_FGP003 or GRMZM2G167438 or GRMZM2G036411 or GRMZM2G060481 or GRMZM2G036411 or GRMZM2G393897 or GRMZM2G036411 or GRMZM2G108894 or GRMZM2G036411 or GRMZM2G072205 or GRMZM2G036411 or GRMZM2G135498 or GRMZM2G036411 or GRMZM2G168304 or GRMZM2G036411 or GRMZM2G160417 or GRMZM2G036411 or GRMZM2G156620 or GRMZM2G036411 or GRMZM2G477683 or GRMZM2G036411 or GRMZM2G007757 or GRMZM2G036411 or GRMZM2G569948 or GRMZM2G036411 or GRMZM5G894016 or GRMZM2G036411 or GRMZM2G003501 or GRMZM2G036411 or GRMZM2G062718 or GRMZM2G036411 or GRMZM2G409312 or GRMZM2G036411 or GRMZM2G022563 or GRMZM2G036411 or GRMZM2G124335 or GRMZM2G036411 or GRMZM2G445602 or GRMZM2G036411 or GRMZM2G164974 or GRMZM2G036411 or GRMZM2G149636 or GRMZM2G036411 or GRMZM2G003138 or GRMZM2G036411 or GRMZM2G063024 or GRMZM2G036411 or GRMZM2G380650 or GRMZM2G036411 or GRMZM2G167438 or GRMZM2G060481 or GRMZM2G393897 or GRMZM2G060481 or GRMZM2G108894 or GRMZM2G060481 or GRMZM2G072205 or GRMZM2G060481 or GRMZM2G135498 or GRMZM2G060481 or GRMZM2G168304 or GRMZM2G060481 or GRMZM2G160417 or GRMZM2G060481 or GRMZM2G156620 or GRMZM2G060481 or GRMZM2G477683 or GRMZM2G060481 or GRMZM2G007757 or GRMZM2G060481 or GRMZM2G569948 or GRMZM2G060481 or GRMZM5G894016 or GRMZM2G060481 or GRMZM2G003501 or GRMZM2G060481 or GRMZM2G062718 or GRMZM2G060481 or GRMZM2G409312 or GRMZM2G060481 or GRMZM2G022563 or GRMZM2G060481 or GRMZM2G124335 or GRMZM2G060481 or GRMZM2G445602 or GRMZM2G060481 or GRMZM2G164974 or GRMZM2G060481 or GRMZM2G149636 or GRMZM2G060481 or GRMZM2G003138 or GRMZM2G060481 or GRMZM2G063024 or GRMZM2G060481 or GRMZM2G380650 or GRMZM2G060481 or GRMZM2G167438 or GRMZM2G393897 or GRMZM2G108894 or GRMZM2G393897 or GRMZM2G072205 or GRMZM2G393897 or GRMZM2G135498 or GRMZM2G393897 or GRMZM2G168304 or GRMZM2G393897 or GRMZM2G160417 or GRMZM2G393897 or GRMZM2G156620 or GRMZM2G393897 or GRMZM2G477683 or GRMZM2G393897 or GRMZM2G007757 or GRMZM2G393897 or GRMZM2G569948 or GRMZM2G393897 or GRMZM5G894016 or GRMZM2G393897 or GRMZM2G003501 or GRMZM2G393897 or GRMZM2G062718 or GRMZM2G393897 or GRMZM2G409312 or GRMZM2G393897 or GRMZM2G022563 or GRMZM2G393897 or GRMZM2G124335 or GRMZM2G393897 or GRMZM2G445602 or GRMZM2G393897 or GRMZM2G164974 or GRMZM2G393897 or GRMZM2G149636 or GRMZM2G393897 or GRMZM2G003138 or GRMZM2G393897 or GRMZM2G063024 or GRMZM2G393897 or GRMZM2G380650 or GRMZM2G393897 or GRMZM2G167438 or GRMZM2G108894 or GRMZM2G072205 or GRMZM2G108894 or GRMZM2G135498 or GRMZM2G108894 or GRMZM2G168304 or GRMZM2G108894 or GRMZM2G160417 or GRMZM2G108894 or GRMZM2G156620 or GRMZM2G108894 or GRMZM2G477683 or GRMZM2G108894 or GRMZM2G007757 or GRMZM2G108894 or GRMZM2G569948 or GRMZM2G108894 or GRMZM5G894016 or GRMZM2G108894 or GRMZM2G003501 or GRMZM2G108894 or GRMZM2G062718 or GRMZM2G108894 or GRMZM2G409312 or GRMZM2G108894 or GRMZM2G022563 or GRMZM2G108894 or GRMZM2G124335 or GRMZM2G108894 or GRMZM2G445602 or GRMZM2G108894 or GRMZM2G164974 or GRMZM2G108894 or GRMZM2G149636 or GRMZM2G108894 or GRMZM2G003138 or GRMZM2G108894 or GRMZM2G063024 or GRMZM2G108894 or GRMZM2G380650 or GRMZM2G108894 or GRMZM2G167438 or GRMZM2G072205 or GRMZM2G135498 or GRMZM2G072205 or GRMZM2G168304 or GRMZM2G072205 or GRMZM2G160417 or GRMZM2G072205 or GRMZM2G156620 or GRMZM2G072205 or GRMZM2G477683 or GRMZM2G072205 or GRMZM2G007757 or GRMZM2G072205 or GRMZM2G569948 or GRMZM2G072205 or GRMZM5G894016 or GRMZM2G072205 or GRMZM2G003501 or GRMZM2G072205 or GRMZM2G062718 or GRMZM2G072205 or GRMZM2G409312 or GRMZM2G072205 or GRMZM2G022563 or GRMZM2G072205 or GRMZM2G124335 or GRMZM2G072205 or GRMZM2G445602 or GRMZM2G072205 or GRMZM2G164974 or GRMZM2G072205 or GRMZM2G149636 or GRMZM2G072205 or GRMZM2G003138 or GRMZM2G072205 or GRMZM2G063024 or GRMZM2G072205 or GRMZM2G380650 or GRMZM2G072205 or GRMZM2G167438 or GRMZM2G135498 or GRMZM2G168304 or GRMZM2G135498 or GRMZM2G160417 or GRMZM2G135498 or GRMZM2G156620 or GRMZM2G135498 or GRMZM2G477683 or GRMZM2G135498 or GRMZM2G007757 or GRMZM2G135498 or GRMZM2G569948 or GRMZM2G135498 or GRMZM5G894016 or GRMZM2G135498 or GRMZM2G003501 or GRMZM2G135498 or GRMZM2G062718 or GRMZM2G135498 or GRMZM2G409312 or GRMZM2G135498 or GRMZM2G022563 or GRMZM2G135498 or GRMZM2G124335 or GRMZM2G135498 or GRMZM2G445602 or GRMZM2G135498 or GRMZM2G164974 or GRMZM2G135498 or GRMZM2G149636 or GRMZM2G135498 or GRMZM2G003138 or GRMZM2G135498 or GRMZM2G063024 or GRMZM2G135498 or GRMZM2G380650 or GRMZM2G135498 or GRMZM2G167438 or GRMZM2G168304 or GRMZM2G160417 or GRMZM2G168304 or GRMZM2G156620 or GRMZM2G168304 or GRMZM2G477683 or GRMZM2G168304 or GRMZM2G007757 or GRMZM2G168304 or GRMZM2G569948 or GRMZM2G168304 or GRMZM5G894016 or GRMZM2G168304 or GRMZM2G003501 or GRMZM2G168304 or GRMZM2G062718 or GRMZM2G168304 or GRMZM2G409312 or GRMZM2G168304 or GRMZM2G022563 or GRMZM2G168304 or GRMZM2G124335 or GRMZM2G168304 or GRMZM2G445602 or GRMZM2G168304 or GRMZM2G164974 or GRMZM2G168304 or GRMZM2G149636 or GRMZM2G168304 or GRMZM2G003138 or GRMZM2G168304 or GRMZM2G063024 or GRMZM2G168304 or GRMZM2G380650 or GRMZM2G168304 or GRMZM2G167438 or GRMZM2G160417 or GRMZM2G156620 or GRMZM2G160417 or GRMZM2G477683 or GRMZM2G160417 or GRMZM2G007757 or GRMZM2G160417 or GRMZM2G569948 or GRMZM2G160417 or GRMZM5G894016 or GRMZM2G160417 or GRMZM2G003501 or GRMZM2G160417 or GRMZM2G062718 or GRMZM2G160417 or GRMZM2G409312 or GRMZM2G160417 or GRMZM2G022563 or GRMZM2G160417 or GRMZM2G124335 or GRMZM2G160417 or GRMZM2G445602 or GRMZM2G160417 or GRMZM2G164974 or GRMZM2G160417 or GRMZM2G149636 or GRMZM2G160417 or GRMZM2G003138 or GRMZM2G160417 or GRMZM2G063024 or GRMZM2G160417 or GRMZM2G380650 or GRMZM2G160417 or GRMZM2G167438 or GRMZM2G156620 or GRMZM2G477683 or GRMZM2G156620 or GRMZM2G007757 or GRMZM2G156620 or GRMZM2G569948 or GRMZM2G156620 or GRMZM5G894016 or GRMZM2G156620 or GRMZM2G003501 or GRMZM2G156620 or GRMZM2G062718 or GRMZM2G156620 or GRMZM2G409312 or GRMZM2G156620 or GRMZM2G022563 or GRMZM2G156620 or GRMZM2G124335 or GRMZM2G156620 or GRMZM2G445602 or GRMZM2G156620 or GRMZM2G164974 or GRMZM2G156620 or GRMZM2G149636 or GRMZM2G156620 or GRMZM2G003138 or GRMZM2G156620 or GRMZM2G063024 or GRMZM2G156620 or GRMZM2G380650 or GRMZM2G156620 or GRMZM2G167438 or GRMZM2G477683 or GRMZM2G007757 or GRMZM2G477683 or GRMZM2G569948 or GRMZM2G477683 or GRMZM5G894016 or GRMZM2G477683 or GRMZM2G003501 or GRMZM2G477683 or GRMZM2G062718 or GRMZM2G477683 or GRMZM2G409312 or GRMZM2G477683 or GRMZM2G022563 or GRMZM2G477683 or GRMZM2G124335 or GRMZM2G477683 or GRMZM2G445602 or GRMZM2G477683 or GRMZM2G164974 or GRMZM2G477683 or GRMZM2G149636 or GRMZM2G477683 or GRMZM2G003138 or GRMZM2G477683 or GRMZM2G063024 or GRMZM2G477683 or GRMZM2G380650 or GRMZM2G477683 or GRMZM2G167438 or GRMZM2G007757 or GRMZM2G569948 or GRMZM2G007757 or GRMZM5G894016 or GRMZM2G007757 or GRMZM2G003501 or GRMZM2G007757 or GRMZM2G062718 or GRMZM2G007757 or GRMZM2G409312 or GRMZM2G007757 or GRMZM2G022563 or GRMZM2G007757 or GRMZM2G124335 or GRMZM2G007757 or GRMZM2G445602 or GRMZM2G007757 or GRMZM2G164974 or GRMZM2G007757 or GRMZM2G149636 or GRMZM2G007757 or GRMZM2G003138 or GRMZM2G007757 or GRMZM2G063024 or GRMZM2G007757 or GRMZM2G380650 or GRMZM2G007757 or GRMZM2G167438 or GRMZM2G569948 or GRMZM5G894016 or GRMZM2G569948 or GRMZM2G003501 or GRMZM2G569948 or GRMZM2G062718 or GRMZM2G569948 or GRMZM2G409312 or GRMZM2G569948 or GRMZM2G022563 or GRMZM2G569948 or GRMZM2G124335 or GRMZM2G569948 or GRMZM2G445602 or GRMZM2G569948 or GRMZM2G164974 or GRMZM2G569948 or GRMZM2G149636 or GRMZM2G569948 or GRMZM2G003138 or GRMZM2G569948 or GRMZM2G063024 or GRMZM2G569948 or GRMZM2G380650 or GRMZM2G569948 or GRMZM2G167438 or GRMZM5G894016 or GRMZM2G003501 or GRMZM5G894016 or GRMZM2G062718 or GRMZM5G894016 or GRMZM2G409312 or GRMZM5G894016 or GRMZM2G022563 or GRMZM5G894016 or GRMZM2G124335 or GRMZM5G894016 or GRMZM2G445602 or GRMZM5G894016 or GRMZM2G164974 or GRMZM5G894016 or GRMZM2G149636 or GRMZM5G894016 or GRMZM2G003138 or GRMZM5G894016 or GRMZM2G063024 or GRMZM5G894016 or GRMZM2G380650 or GRMZM5G894016 or GRMZM2G167438 or GRMZM2G003501 or GRMZM2G062718 or GRMZM2G003501 or GRMZM2G409312 or GRMZM2G003501 or GRMZM2G022563 or GRMZM2G003501 or GRMZM2G124335 or GRMZM2G003501 or GRMZM2G445602 or GRMZM2G003501 or GRMZM2G164974 or GRMZM2G003501 or GRMZM2G149636 or GRMZM2G003501 or GRMZM2G003138 or GRMZM2G003501 or GRMZM2G063024 or GRMZM2G003501 or GRMZM2G380650 or GRMZM2G003501 or GRMZM2G167438 or GRMZM2G062718 or GRMZM2G409312 or GRMZM2G062718 or GRMZM2G022563 or GRMZM2G062718 or GRMZM2G124335 or GRMZM2G062718 or GRMZM2G445602 or GRMZM2G062718 or GRMZM2G164974 or GRMZM2G062718 or GRMZM2G149636 or GRMZM2G062718 or GRMZM2G003138 or GRMZM2G062718 or GRMZM2G063024 or GRMZM2G062718 or GRMZM2G380650 or GRMZM2G062718 or GRMZM2G167438 or GRMZM2G409312 or GRMZM2G022563 or GRMZM2G409312 or GRMZM2G124335 or GRMZM2G409312 or GRMZM2G445602 or GRMZM2G409312 or GRMZM2G164974 or GRMZM2G409312 or GRMZM2G149636 or GRMZM2G409312 or GRMZM2G003138 or GRMZM2G409312 or GRMZM2G063024 or GRMZM2G409312 or GRMZM2G380650 or GRMZM2G409312 or GRMZM2G167438 or GRMZM2G022563 or GRMZM2G124335 or GRMZM2G022563 or GRMZM2G445602 or GRMZM2G022563 or GRMZM2G164974 or GRMZM2G022563 or GRMZM2G149636 or GRMZM2G022563 or GRMZM2G003138 or GRMZM2G022563 or GRMZM2G063024 or GRMZM2G022563 or GRMZM2G380650 or GRMZM2G022563 or GRMZM2G167438 or GRMZM2G124335 or GRMZM2G445602 or GRMZM2G124335 or GRMZM2G164974 or GRMZM2G124335 or GRMZM2G149636 or GRMZM2G124335 or GRMZM2G003138 or GRMZM2G124335 or GRMZM2G063024 or GRMZM2G124335 or GRMZM2G380650 or GRMZM2G124335 or GRMZM2G167438 or GRMZM2G445602 or GRMZM2G164974 or GRMZM2G445602 or GRMZM2G149636 or GRMZM2G445602 or GRMZM2G003138 or GRMZM2G445602 or GRMZM2G063024 or GRMZM2G445602 or GRMZM2G380650 or GRMZM2G445602 or GRMZM2G167438 or GRMZM2G164974 or GRMZM2G149636 or GRMZM2G164974 or GRMZM2G003138 or GRMZM2G164974 or GRMZM2G063024 or GRMZM2G164974 or GRMZM2G380650 or GRMZM2G164974 or GRMZM2G167438 or GRMZM2G149636 or GRMZM2G003138 or GRMZM2G149636 or GRMZM2G063024 or GRMZM2G149636 or GRMZM2G380650 or GRMZM2G149636 or GRMZM2G167438 or GRMZM2G003138 or GRMZM2G063024 or GRMZM2G003138 or GRMZM2G380650 or GRMZM2G003138 or GRMZM2G167438 or GRMZM2G063024 or GRMZM2G380650 or GRMZM2G063024 or GRMZM2G167438 or GRMZM2G380650 or GRMZM2G167438